Dioxin degradation in Vibrio cholerae O1 str. 2010EL-1786
Subsystem of Path2Models BMID000000140810, a genome-scale metabolic model of Vibrio cholerae O1 str. 2010EL-1786. It holds 1 reaction and 1 gene.
The model assigns no subsystems; reactions are grouped by the KEGG pathway of their KEGG reaction, so a group may be only a fragment of its pathway. Arrows are two-way because the pipeline did not curate directions.

1. acetaldehyde:NAD+ oxidoreductase (CoA-acetylating) (MNXR353_i), EC 1.2.1.10
   H(+) + NADH(2-) + acetyl-CoA(4-) <-> CoA + acetaldehyde + NAD(+)  (intracellular)
   Genes: Vch1786_I1524